Histidine metabolism in Klebsiella pneumoniae subsp. pneumoniae NTUH-K2044
Subsystem of Path2Models BMID000000140219, a genome-scale metabolic model of Klebsiella pneumoniae subsp. pneumoniae NTUH-K2044. It holds 16 reactions and 14 genes.
The model assigns no subsystems; reactions are grouped by the KEGG pathway of their KEGG reaction, so a group may be only a fragment of its pathway. Arrows are two-way because the pipeline did not curate directions.

1. 4-imidazolone-5-propanoate amidohydrolase, EC 3.5.2.7
   H(+) + H2O + 4-Imidazolone-5-propanoate <=> H(+) + N-formimidoyl-L-glutamate(1-)  (intracellular)
   Genes: KP1_1742

2. N-Formimino-L-glutamate formiminohydrolase, EC 3.5.3.8
   H2O + N-formimidoyl-L-glutamate(1-) <=> formamide + L-glutamate  (intracellular)
   Genes: KP1_1743

3. 5-Amino-2-oxopentanoate:2-oxoglutarate aminotransferase, EC 2.6.1.9
   3-(imidazol-4-yl)-2-oxopropyl phosphate(2-) + L-glutamate <=> L-histidinol phosphate(1-) + 2-oxoglutarate  (intracellular)
   Genes: KP1_3681

4. L-Histidinol-phosphate phosphohydrolase, EC 3.1.3.15
   L-histidinol(1+) + phosphate <=> L-histidinol phosphate(1-) + H2O  (intracellular)
   Genes: KP1_3683

5. R04558, EC 2.4.2.-, 4.1.3.-
   H(+) + D-erythro-1-(imidazol-4-yl)glycerol 3-phosphate(2-) + 5-amino-1-(5-phospho-D-ribosyl)imidazole-4-carboxamide(2-) + L-glutamate <=> 5-[(5-phospho-1-deoxy-D-ribulos-1-ylimino)methylamino]-1-(5-phospho-D-ribosyl)imidazole-4-carboxamide + L-glutamine zwitterion  (intracellular)
   Genes: KP1_3686 or KP1_3684

6. N-(5'-Phospho-D-ribosylformimino)-5-amino-1- (5''-phospho-D-ribosyl)-4-imidazolecarboxamide ketol-isomerase, EC 5.3.1.16
   1-(5-phospho-D-ribosyl)-5-[(5-phospho-D-ribosylamino)methylideneamino]imidazole-4-carboxamide(4-) <=> 5-[(5-phospho-1-deoxy-D-ribulos-1-ylimino)methylamino]-1-(5-phospho-D-ribosyl)imidazole-4-carboxamide  (intracellular)
   Genes: KP1_3685

7. 5-Formiminotetrahydrofolate:L-glutamate N-formiminotransferase, EC 2.1.2.5, 4.3.1.4
   L-glutamate + 5-formimidoyltetrahydrofolate(2-) <=> N-formimidoyl-L-glutamate(1-) + (6S)-5,6,7,8-tetrahydrofolate  (intracellular)
   Genes: KP1_1743

8. 4,5-Dihydro-4-oxo-5-imidazolepropanoate hydro-lyase, EC 4.2.1.49
   H(+) + 4-Imidazolone-5-propanoate <=> H(+) + H2O + trans-urocanate  (intracellular)
   Genes: KP1_1745

9. L-histidine ammonia-lyase (urocanate-forming), EC 4.3.1.3
   NH4(+) + trans-urocanate <=> L-histidine zwitterion  (intracellular)
   Genes: KP1_1746

10. L-histidinal:NAD+ oxidoreductase, EC 1.1.1.23
   H2O + L-histidinal + NAD(+) <=> 2 H(+) + NADH(2-) + L-histidine zwitterion  (intracellular)
   Genes: KP1_3680

11. Imidazole acetaldehyde:NAD+ oxidoreductase, EC 1.2.1.3
   2 H(+) + NADH(2-) + imidazole-4-acetate <=> imidazole-4-acetaldehyde + H2O + NAD(+)  (intracellular)
   Genes: KP1_4252

12. L-Histidinol:NAD+ oxidoreductase, EC 1.1.1.23
   H(+) + NADH(2-) + L-histidinal <=> L-histidinol(1+) + NAD(+)  (intracellular)
   Genes: KP1_3680

13. 1-(5-phospho-D-ribosyl)-ATP:diphosphate phospho-alpha-D-ribosyl-transferase, EC 2.4.2.17
   ATP + 5-phosphoribosyl diphosphate <=> diphosphate(3-) + 1-(5-phospho-D-ribosyl)-ATP  (intracellular)
   Genes: KP1_3679

14. Phosphoribosyl-ATP pyrophosphohydrolase, EC 3.6.1.31
   H(+) + diphosphate(3-) + 1-(5-phosphoribosyl)-5'-AMP <=> 1-(5-phospho-D-ribosyl)-ATP + H2O  (intracellular)
   Genes: KP1_3687

15. D-erythro-1-(Imidazol-4-yl)glycerol 3-phosphate hydro-lyase, EC 4.2.1.19
   3-(imidazol-4-yl)-2-oxopropyl phosphate(2-) + H2O <=> D-erythro-1-(imidazol-4-yl)glycerol 3-phosphate(2-)  (intracellular)
   Genes: KP1_3683

16. 1-(5-phospho-D-ribosyl)-AMP 1,6-hydrolase, EC 3.5.4.19
   1-(5-phospho-D-ribosyl)-5-[(5-phospho-D-ribosylamino)methylideneamino]imidazole-4-carboxamide(4-) <=> 1-(5-phosphoribosyl)-5'-AMP + H2O  (intracellular)
   Genes: KP1_3687 or pK2044_00320

Genes: KP1_1743, KP1_1742, KP1_1745, KP1_1746, KP1_4252, KP1_3679, KP1_3680, KP1_3683, KP1_3681, KP1_3685, KP1_3687, pK2044_00320, KP1_3686, KP1_3684